iVS941_fixed (DanniD3/REI601M_lokaverkefni): Glycolysis / Gluconeogenesis
Organism: an organism or community that the file does not name
19 reactions.
The model file names no subsystems; reactions are grouped by the subsystem or pathway that their identifiers have in BiGG, VMH, KEGG or MetaCyc, so a group may be only a fragment of its pathway.

1. alcohol dehydrogenase ethanol, NADP, EC 1.1.1.1, 1.1.1.184, 1.1.1.2
   Nicotinamide adenine dinucleotide phosphate + Ethanol ⇌ H+ + Nicotinamide adenine dinucleotide phosphate - reduced + Acetaldehyde  (cytoplasm)

2. Diphosphoglycerate phosphatase
   H2O + 2 3 Disphospho D glycerate C3H3O10P2 → Phosphate + 3-Phospho-D-glycerate  (cytoplasm)

3. 2,3-bisphospho-D-glycerate 2-phosphohydrolase
   H2O + DPG ⇌ Phosphate + 3-Phospho-D-glycerate  (cytoplasm)

4. phosphoglycerate kinase, EC 2.7.2.3
   ATP C10H12N5O13P3 + 3-Phospho-D-glycerate ⇌ ADP C10H12N5O10P2 + 3-Phospho-D-glyceroyl phosphate  (cytoplasm)

5. acylphosphatase, EC 3.6.1.7
   H2O + 3-Phospho-D-glyceroyl phosphate → H+ + Phosphate + 3-Phospho-D-glycerate  (cytoplasm)

6. phosphoglycerate mutase, EC 5.4.2.1, 5.4.2.11, 5.4.2.12
   D-Glycerate 2-phosphate ⇌ 3-Phospho-D-glycerate  (cytoplasm)

7. glyceraldehyde-3-phosphate dehydrogenase, EC 1.2.1.12, 1.2.1.59
   Phosphate + Nicotinamide adenine dinucleotide + Glyceraldehyde 3-phosphate ⇌ H+ + Nicotinamide adenine dinucleotide - reduced + 3-Phospho-D-glyceroyl phosphate  (cytoplasm)

8. glycogen phosphorylase
   Phosphate + Glycogen C6H10O5 → D-Glucose 1-phosphate  (cytoplasm)

9. enolase, EC 4.2.1.11
   D-Glycerate 2-phosphate ⇌ H2O + Phosphoenolpyruvate  (cytoplasm)

10. pyruvate kinase, EC 2.7.1.40
   H+ + ADP C10H12N5O10P2 + Phosphoenolpyruvate → Pyruvate + ATP C10H12N5O13P3  (cytoplasm)

11. phosphoenolpyruvate synthase, EC 2.7.9.2
   Pyruvate + ATP C10H12N5O13P3 + H2O → AMP C10H12N5O7P + 2 H+ + Phosphate + Phosphoenolpyruvate  (cytoplasm)

12. L-lactate dehydrogenase, EC 1.1.1.27
   Nicotinamide adenine dinucleotide + lac-L ⇌ H+ + Pyruvate + Nicotinamide adenine dinucleotide - reduced  (cytoplasm)

13. ADP-specific glucokinase, EC 2.7.1.147
   ADP C10H12N5O10P2 + glc-D → AMP C10H12N5O7P + H+ + D-Glucose 6-phosphate  (cytoplasm)

14. glucose-6-phosphate isomerase, EC 5.3.1.9
   D-Glucose 6-phosphate ⇌ D-Fructose 6-phosphate  (cytoplasm)

15. ADP-specific phosphofructokinase, EC 2.7.1.146
   ADP C10H12N5O10P2 + D-Fructose 6-phosphate → AMP C10H12N5O7P + H+ + D-Fructose 1,6-bisphosphate  (cytoplasm)

16. fructose-bisphosphate aldolase, EC 4.1.2.13
   D-Fructose 1,6-bisphosphate ⇌ Dihydroxyacetone phosphate + Glyceraldehyde 3-phosphate  (cytoplasm)

17. triose-phosphate isomerase, EC 5.3.1.1
   Dihydroxyacetone phosphate ⇌ Glyceraldehyde 3-phosphate  (cytoplasm)

18. fructose-bisphosphatase, EC 3.1.3.11
   H2O + D-Fructose 1,6-bisphosphate → Phosphate + D-Fructose 6-phosphate  (cytoplasm)

19. cetate CoA ligase ADP-forming
   ATP C10H12N5O13P3 + Coenzyme A + Acetate ⇌ Phosphate + ADP C10H12N5O10P2 + Acetyl-CoA  (cytoplasm)